SRR9220502.asm1 (Gibbons-Lab/2021_microbiome_course_data): genome-scale metabolic model of an organism or community that the file does not name
File SRR9220502.asm1.xml.gz in the GitHub repository Gibbons-Lab/2021_microbiome_course_data.
Description: This model was built with CarveMe version 1.5.1

The model has 3897 reactions, 2155 metabolites and 1571 genes. Metabolites by compartment: cytosol 1246, periplasm 465, extracellular space 444.
The model file names no subsystems; reactions are grouped by the subsystem or pathway that their identifiers have in BiGG, VMH, KEGG or MetaCyc, so a group may be only a fragment of its pathway.

Subsystems (reactions, genes):
- Exchange and demand reactions: 439, 0
- Transport, Inner Membrane: 399, 326
- Transport, Outer Membrane Porin: 282, 11
- Transport: 219, 245
- Alternate Carbon Metabolism: 207, 245
- Glycerophospholipid metabolism: 161, 29
- Cofactor and Prosthetic Group Biosynthesis: 160, 183
- Nucleotide Salvage Pathway: 150, 124
- Fatty Acid Metabolism: 141, 14
- Inorganic Ion Transport and Metabolism: 105, 117
- Transport, Outer Membrane: 85, 27
- PHAs Metabolism: 73, 3
- Transport, extracellular: 63, 74
- Oxidative Phosphorylation: 60, 118
- Arginine and proline metabolism: 57, 54
- Membrane Lipid Metabolism: 57, 21
- Cell Envelope Biosynthesis: 53, 41
- Nucleotide Metabolism: 47, 19
- Reactions with no subsystem: 46, 48
- Amino Acid Metabolism: 44, 20
- Murein Recycling: 38, 46
- Methionine Metabolism: 33, 26
- Glycolysis / Gluconeogenesis: 32, 61
- Purine and Pyrimidine Biosynthesis: 31, 35
- Nitrogen metabolism: 26, 34
- Tyrosine, Tryptophan, and Phenylalanine Metabolism: 24, 36
- Transport, ABC system: 22, 23
- Cofactor and Prosthetic Group Metabolism: 22, 28
- Valine, leucine, and isoleucine metabolism: 21, 29
- Cysteine Metabolism: 20, 38
- Pyruvate metabolism: 20, 42
- Alternate Carbon and Nitrogen source, Amines and Polyamines Metabolism: 20, 13
- Citric Acid Cycle: 19, 41
- Transport, solvent extrusion: 18, 11
- Threonine and Lysine Metabolism: 18, 31
- Glycine and Serine Metabolism: 17, 29
- Folate Metabolism: 17, 22
- Carbohydrates and related molecules: 17, 13
- Amino acids and related molecules: 16, 16
- Pentose phosphate pathway: 15, 26
- Murein Biosynthesis: 15, 19
- Alternate Carbon and Nitrogen source, Dipeptide Metabolism: 14, 2
- Butanoate metabolism: 14, 21
- Starch and sucrose metabolism: 13, 13
- ATP-driven transport: 13, 17
- Histidine metabolism: 13, 14
- 4 hydroxyphenylacetate catabolism: 11, 9
- Energy Production and Conversion: 11, 9
- Valine, leucine and isoleucine degradation: 11, 16
- Purine metabolism: 11, 10
- Lysine metabolism: 11, 11
- Xenobiotic tolerance: 11, 6
- Aromatic Compounds Degradation, Toluene Pathway: 10, 1
- Carbohydrate Metabolism: 10, 8
- Alanine and Aspartate Metabolism: 10, 20
- Alternate Carbon and Nitrogen source, D Amino acids Metabolism: 9, 2
- Glutamate metabolism: 9, 21
- Fructose and mannose metabolism: 8, 14
- Methylglyoxal Metabolism: 8, 17
- Lipid Metabolism: 8, 7
- Phenylalanine, tyrosine and tryptophan biosynthesis: 8, 8
- Glycine, serine and threonine metabolism: 8, 16
- Aromatic Compound degradation: 8, 7
- Pyrimidine metabolism: 8, 7
- Phosphate and sulfur: 8, 3
- Anaplerotic Reactions: 8, 11
- Metabolite Repair: 8, 2
- Central Metabolism: 7, 12
- Lysine biosynthesis: 7, 5
- Lipids: 7, 11
- Fatty Acid Degradation: 7, 10
- Vitamins and Cofactor Biosynthesis: 7, 6
- Nucleotides: 7, 7
- Secondary transporters: 7, 10
- Energy Metabolism: 7, 15
- Fatty acid activation: 7, 7
- Iron uptake and metabolism: 7, 9
- Glyoxylate Metabolism: 6, 11
- Heavy Metal Tolerance: 6, 3
- Terpenoid backbone biosynthesis: 6, 4
- Polyprenyl Metabolism: 6, 4
- Nucleotides and nucleic acids: 5, 5
- Propanoate metabolism: 5, 4
- Redox Metabolism: 5, 9
- Sulfur metabolism: 5, 5
- Alternate Carbon and Nitrogen source, Nucleotide Metabolism: 5, 2
- PEP-dependent transporter: 5, 12
- Membrane bioenergetics: 5, 16
- Glyoxylate and dicarboxylate metabolism: 5, 11
- Folate biosynthesis: 5, 5
- Pyrimidine catabolism: 5, 3
- NAD Metabolism: 5, 6
- Glycolysis: 4, 3
- Aromatic Acid Breakdown: 4, 8
- Selenoamino acid metabolism: 4, 6
- TCA cycle: 4, 8
- Galactose metabolism: 4, 3
- Fatty acid synthesis: 4, 7
- Xylan Metabolism: 4, 1
- penicillin breakdown: 3, 4
- Riboflavin metabolism: 3, 7
- Phosphonate and phosphinate metabolism: 3, 1
- Purine metabolism (De novo): 3, 4
- Glycerolipid metabolism: 3, 10
- Vitamin B12 and protoheme metabolism: 3, 2
- Nicotinate and nicotinamide metabolism: 3, 2
- Cell Envelope Biosynthesis, Cellulose Metabolism: 3, 5
- Lysine degradation: 3, 4
- One carbon pool by folate: 3, 5
- Oxidoreduction of electron transfer metabolites: 3, 5
- Alternate Carbon source: 3, 5
- Glutathione metabolism: 3, 4
- Respiratory chain: 3, 11
- Inorganic polyphosphates metabolism: 3, 2
- Channel-type facilitator: 3, 9
- Cell Wall/Membrane/Envelope Metabolism: 3, 3
- Alternate Carbon: 2, 2
- Pantothenate and CoA biosynthesis: 2, 2
- Ubiquinone and other terpenoid-quinone biosynthesis: 2, 2
- Thiamine metabolism: 2, 2
- Coenzymes and prosthetic groups: 2, 2
- Stickland Reaction: 2, 2
- beta-Alanine metabolism: 2, 2
- Alternate Carbon and Nitrogen source, Ectoine Metabolism: 2, 2
- ROS Detoxification: 2, 5
- Glycerolipid Synthesis: 2, 2
- Other Amino Acid Metabolism: 2, 3
- Sulfite metabolism: 2, 4
- Putative Transporters: 2, 2
- Glucan Metabolism: 2, 1
- Tyrosine metabolism: 2, 2
- Transport of unknown mechanism: 2, 1
- Mannitol Metabolism: 2, 1
- Nitrite metabolism: 2, 2
- Biomass and maintenance functions: 2, 2
- Tryptophan metabolism: 2, 5
- Gluconeogenesis: 2, 4
- Phenylalanine metabolism: 2, 1
- Vitamin B6 metabolism: 2, 3
- Aminosugar metabolism: 2, 3
- Alanine, aspartate and glutamate metabolism: 1, 2
- Aromatic Compounds Degradation, B Ketoadipate pathway: 1, 2
- Benzoate degradation: 1, 2
- Urea cycle and metabolism of amino groups: 1, 1
- PHB byosynthesis: 1, 1
- Aminosugars metabolism: 1, 1
- Amino acid metabolism: Valine, Leucine and Isoleucine biosynthesis: 1, 3
- Alternate Carbon, Butanediol Metabolism: 1, 2
- Vitamins & Cofactor Biosynthesis: 1, 0
- IMP Biosynthesis: 1, 2
- Ubiquinone Biosynthesis: 1, 1
- Cofactor and Prosthetic Group Biosynthesis, Pantothenate and CoA Biosynthesis: 1, 1
- Urea cycle/amino group metabolism: 1, 1
- ARG transport: 1, 1
- Carbon metabolism: 1, 2
- UTP/CTP de novo Synthesis: 1, 1
- Alternate Carbon, Ascorbate and Aldarate Metabolism: 1, 1
- Methionine Salvage: 1, 0
- Methane metabolism: 1, 10
- Photosynthesis: 1, 2
- Cholesterol metabolism: 1, 3
- Calvin cycle/Pentose phosphate pathway: 1, 1
- Hydrogen production: 1, 2
- Phenylacetyl-CoA pathway: 1, 1
- Teichoic acid biosynthesis: 1, 1
- Citrate cycle (TCA cycle): 1, 1
- Fatty acid elongation: 1, 7
- Laminarine Metabolism: 1, 1
- Cofactor and Prosthetic Group Biosynthesis, Terpenoid backbone biosynthesis: 1, 1
- Cysteine and methionine metabolism: 1, 1
- Inositol phosphate metabolism: 1, 1
- 1 2 Propanediol Catabolism: 1, 2
- Inositol Metabolism: 1, 1
- Cofactor biosynthesis: Folate biosynthesis: 1, 1
- Other: 1, 0
- NO3 transport: 1, 1
- D-Arginine and D-ornithine metabolism: 1, 1
- Porphyrin and chlorophyll metabolism: 1, 1
- Aromatic Compounds Degradation, Phenylacetyl CoA Catabolom: 1, 0
- Pyruvate metabolism/TCA Reactions: 1, 1
- Glyoxylate Biosynthesis: 1, 0
- Aromatic Compounds Degradation, Homogentisate pathway: 1, 0
- Phosphonate and phosphate metabolism: 1, 2
- CoA Biosynthesis: 1, 1
- Amino acid metabolism: Proline and Arginine metabolism: 1, 0
- Translation: 1, 2
- Raffinose Metabolism: 1, 1
- superoxide radicals degradation: 1, 1
- FUM transport: 1, 1
- Sulfur Cysteine and methionine metabolism: 1, 1
- UREA CYCLE: 1, 1

Biomass reaction Biomass reaction: 0.000223 10-Formyltetrahydrofolate + 0.513689 L-Alanine + 0.000223 S-Adenosyl-L-methionine + 0.295792 L-Arginine + 0.241055 L-Asparagine + 0.241055 L-Aspartate + 54.1248 ATP + 0.005205 Calcium + 0.005205 Chloride + 0.000576 Coenzyme A + 0.0001 Co2+ + 0.133508 CTP + 0.000709 Copper + 0.09158 L-Cysteine + 0.026166 DATP + 0.027017 DCTP + 0.027017 DGTP + 0.026166 DTTP + 0.000223 Flavin adenine dinucleotide oxidized + 0.006715 Fe2+ + 0.007808 Iron (Fe3+) + 0.26316 L-Glutamine + 0.26316 L-Glutamate + 0.612638 Glycine + 0.215096 GTP + 48.6015 H2O + 0.094738 L-Histidine + 0.290529 L-Isoleucine + 0.195193 Potassium + 0.450531 L-Leucine + 0.343161 L-Lysine + 0.153686 L-Methionine + 0.008675 Magnesium + 0.000223 5,10-Methylenetetrahydrofolate + 0.000691 Manganese + 0.0001 Menaquinol 8 + 0.001831 Nicotinamide adenine dinucleotide + 0.000447 Nicotinamide adenine dinucleotide phosphate + 0.185265 L-Phenylalanine + 0.221055 L-Proline + 0.000223 Pyridoxal 5'-phosphate + 0.000223 Riboflavin C17H20N4O6 + 0.215792 L-Serine + 0.004338 Sulfate + 0.000223 5,6,7,8-Tetrahydrofolate + 0.000223 Thiamine diphosphate + 0.253687 L-Threonine + 0.056843 L-Tryptophan + 0.137896 L-Tyrosine + 0.1 Undecaprenyl-diphospho-N-acetylmuramoyl-(N-acetylglucosamine)-L-ala-D-glu-meso-2,6-diaminopimeloyl-D-ala-D-ala + 0.144104 UTP + 0.423162 L-Valine + 0.000341 Zinc => 53.95 ADP + 53.95 H+ + 53.9457 Phosphate + 0.773903 Diphosphate